One subsystem of Lactobacillus sakei subsp sakei DSM 20017 JCM 1157 (complicatedZ/CGP), a genome-scale metabolic model of an organism or community that the file does not name: 3 reactions and 1 gene.

- H2O + 1D-myo-inositol 1-phosphate(2-) => myo-inositol + phosphate in the cytosol. Myo-Inositol 1-Phosphatase (EC 3.1.3.25), encoded by LEUCM_RS06785.
- H2O + 1D-myo-inositol 3-phosphate(2-) => myo-inositol + phosphate in the cytosol. Myo-Inositol 3-Phosphatase (EC 3.1.3.25), encoded by LEUCM_RS06785.
- H2O + 1D-myo-inositol 4-phosphate(2-) => myo-inositol + phosphate in the cytosol. Myo-Inositol 4-Phosphatase (EC 3.1.3.25), encoded by LEUCM_RS06785.

Subsystem: Inositol phosphate metabolism